AGORA2 Streptococcus pneumoniae GA17484: CoA synthesis
Organism: Streptococcus pneumoniae GA17484
11 reactions and 9 genes.

- apoprotein + CoA => acyl carrier protein + H+ + adenosine 3,5-bismonophosphate(4-) in the cytosol. acyl-carrier protein synthase (EC 2.7.8.7), encoded by CN38_RS07840.
- 3-methyl-2-oxobutanoate + H2O + 5,10-Methylenetetrahydrofolate => 2-Dehydropantoate + 5,6,7,8-Tetrahydrofolate in the cytosol. 3-methyl-2-oxobutanoate hydroxymethyltransferase (EC 2.1.2.11), no gene assigned.
- 2-Dehydropantoate + H+ + NADPH <=> NADP+ + (R)-Pantoate in the cytosol. 2 dehydropantoate 2 reductase (EC 1.1.1.169), encoded by CN38_RS05060.
- beta-alanine + ATP + (R)-Pantoate => AMP + H+ + (R)-Pantothenate + Diphosphate in the cytosol. pantothenate synthase (EC 6.3.2.1), no gene assigned.
- ATP + (R)-Pantothenate => D-4-Phosphopantothenate + ADP + H+ in the cytosol. Pantothenate Kinase (EC 2.7.1.33), encoded by 760788.3.1204_7.peg.
- D-4-Phosphopantothenate + ATP + L-cysteine => N-((R)-4-Phosphopantothenoyl)-L-cysteine + AMP + H+ + Diphosphate in the cytosol. Phosphopantothenate-Cysteine Ligase (EC 6.3.2.-, 6.3.2.5), encoded by CN38_RS10640.
- N-((R)-4-Phosphopantothenoyl)-L-cysteine + H+ => CO2 + Pantetheine 4-phosphate in the cytosol. Phosphopantothenoylcysteine Decarboxylase (EC 4.1.1.36), encoded by 760788.3.1556.peg.
- ATP + H+ + Pantetheine 4-phosphate => Dephospho-CoA + Diphosphate in the cytosol. Phosphopantetheine Adenylyltransferase (Ec 2.7.7.3), encoded by 760788.3.1799_15.peg or 760788.3.1800_15.peg.
- ATP + Dephospho-CoA => ADP + CoA + H+ in the cytosol. Dephospho Coenzyme A Kinase (EC 2.7.1.24), encoded by 760788.3.1338_12.peg.
- ATP + pantetheine <=> ADP + H+ + Pantetheine 4-phosphate in the cytosol. ATP:Pantothenate 4-Phosphotransferase (EC 2.7.1.33), encoded by 760788.3.1204_7.peg.
- D-4-Phosphopantothenate + CTP + L-cysteine => N-((R)-4-Phosphopantothenoyl)-L-cysteine + CMP + H+ + Diphosphate in the cytosol. (R)-4-Phosphopantothenate:L-Cysteine Ligase Ec:6.3.2.5, encoded by 760788.3.1555.peg.